A KEGG organism pathway
Organism: Neisseria meningitidis alpha710 (serogroup B) (Prokaryotes > Bacteria > Betaproteobacteria > Neisseria)
Derived from the reference map by orthology, which does not show that the pathway is active here.

[Reaction sequence 1 (genes listed for only part of it)]
1. D-Galactose <=> alpha-D-Galactose (R10619, EC 5.1.3.3). Catalysed by aldose 1-epimerase: galM (NMBB_0428).
2. alpha-D-Galactose => alpha-D-Galactose 1-phosphate. Reaction R01092. No gene is listed for this step.
3. alpha-D-Galactose 1-phosphate + UDP-glucose <=> UDP-alpha-D-galactose + D-Glucose 1-phosphate. Reaction R00955. No gene is listed for this step.
4. UDP-alpha-D-galactose <=> UDP-glucose. UDP-glucose <=> UDP-alpha-D-galactose (R00291, EC 5.1.3.2). Catalysed by UDP-glucose 4-epimerase: NMBB_0070, galE (NMBB_0082).

[Further reactions]
* alpha-D-Glucose <=> alpha-D-Glucose 6-phosphate. ATP + alpha-D-Glucose <=> ADP + alpha-D-Glucose 6-phosphate (R01786, EC 2.7.1.2). Catalysed by glucokinase: NMBB_1542.
* D-Glucose 1-phosphate <=> UDP-glucose. UTP + D-Glucose 1-phosphate <=> Diphosphate + UDP-glucose (R00289, EC 2.7.7.9). Catalysed by UTP--glucose-1-phosphate uridylyltransferase: NMBB_0713.
* D-Glucose 1-phosphate <=> alpha-D-Glucose 6-phosphate (R00959, EC 5.4.2.2). Catalysed by phosphomannomutase / phosphoglucomutase: NMBB_0894.

The pathway described above: Galactose metabolism - Neisseria meningitidis alpha710 (serogroup B)
KEGG pathway nmp00052
Class: Metabolism > Carbohydrate metabolism
